Sulfur relay system - Acidipropionibacterium acidipropionici CGMCC 1.2230
KEGG pathway aaci04122
Organism: Acidipropionibacterium acidipropionici CGMCC 1.2230 (Prokaryotes > Bacteria > Actinomycetota > Acidipropionibacterium)
Projected from a reference pathway through KEGG orthologs, so not all of it need apply to this organism.
Class: Genetic Information Processing > Folding, sorting and degradation

Interactions and regulation (reference wiring, genes placed by orthology):
  ASQ49_12335 [iscS] activates ASQ49_02345 [TST].
  ASQ49_03700 [moaD] binds ASQ49_04120 [moeZR].
  ASQ49_03700 [moaD] activates ASQ49_03695 [MOCS2B].
  ASQ49_12335 [iscS] activates ASQ49_04120 [moeZR].

Genes:
  ASQ49_12335: aminotransferase class V [K04487; EC 2.8.1.7]
  ASQ49_02345: hypothetical protein [K01011; EC 2.8.1.1, 2.8.1.2]
  ASQ49_12340: tRNA-specific 2-thiouridylase [K00566; EC 2.8.1.13]
  ASQ49_03695: molybdenum cofactor biosynthesis protein MoaE [K03635; EC 2.8.1.12]
  ASQ49_03705: cyclic pyranopterin phosphate synthase MoaA [K03639; EC 4.1.99.22]
  ASQ49_03700: molybdopterin synthase sulfur carrier subunit [K03636]
  ASQ49_04120: molybdopterin biosynthesis-like protein MoeZ [K21147; EC 2.7.7.80, 2.7.7.-, 2.8.1.11, 2.8.1.-]
  ASQ49_03685: cyclic pyranopterin monophosphate synthase accessory protein [K03637; EC 4.6.1.17]
  ASQ49_04130: thiamine biosynthesis protein ThiS [K03154]
